Reactions with no subsystem in Campylobacter jejuni subsp. jejuni serotype O:23/36 (strain 81-176)
Subsystem of Path2Models BMID000000142013, a genome-scale metabolic model of Campylobacter jejuni subsp. jejuni serotype O:23/36 (strain 81-176). It holds 19 reactions and 32 genes.

- AH2 + fumarate(2-) ⇌ succinate(2-) + an oxidized electron acceptor in the intracellular. succinate:acceptor oxidoreductase (EC 1.3.99.1), encoded by CJJ81176_0432 or CJJ81176_0433 or CJJ81176_0434 or CJJ81176_0463 or CJJ81176_0464 or CJJ81176_0465.
- H(+) + thioredoxin + trioxidosulfanidosulfate(1-) + O-acetyl-L-serine zwitterion ⇌ thioredoxin disulfide + acetate + L-cysteine zwitterion + HSO(3)(-) in the intracellular. O3-acetyl-L-serine:thiosulfate 2-amino-2-carboxyethyltransferase (reducing, L-cysteine-forming) (EC 2.5.1.47, 2.5.1.49, 4.2.99.8), encoded by CJJ81176_0920.
- citrate ⇌ acetate + oxaloacetate in the intracellular. citrate oxaloacetate-lyase (forming acetate from the pro-S carboxymethyl group of citrate) (EC 4.1.3.6), encoded by CJJ81176_1675.
- 2 H2O + formaldehyde ⇌ methanol + hydrogen peroxide in the intracellular. methanol:hydrogen-peroxide oxidoreductase (EC 1.11.1.21, 1.11.1.6, 1.11.1.7), encoded by CJJ81176_1387.
- C15814 ⇌ C15815 in the intracellular. R07462 (EC 2.7.7.73), encoded by CJJ81176_1067.
- 2-iminoacetate + C15815 + L-tyrosine zwitterion ⇌ 4-methyl-5-(2-phosphonatooxyethyl)thiazole(2-) in the intracellular. R07465, encoded by CJJ81176_1066.
- 4-methyl-5-(2-phosphonatooxyethyl)thiazole(2-) ⇌ C15815 + 1-deoxy-D-xylulose 5-phosphate(2-) + L-tyrosine zwitterion in the intracellular. R07464, encoded by CJJ81176_1066 or CJJ81176_1065.
- H2O + cystathionine ⇌ homocysteine zwitterion + NH4(+) + pyruvate in the intracellular. Cystathionine L-homocysteine-lyase (deaminating) (EC 4.4.1.8), encoded by CJJ81176_1392.
- pyruvate + 2-Hydroxyethyl-ThPP ⇌ H(+) + 2-acetyllactate + Thiamine diphosphate in the intracellular. 2-Acetolactate pyruvate-lyase (carboxylating) (EC 2.2.1.6), encoded by CJJ81176_0602 or CJJ81176_0603.
- isocitrate(3-) ⇌ citrate in the intracellular. citrate hydroxymutase (EC 4.2.1.3), encoded by CJJ81176_0852.
- 2 H(+) + 2-oxoglutarate + Enzyme N6-(lipoyl)lysine ⇌ CO(2) + [Dihydrolipoyllysine-residue succinyltransferase] S-succinyldihydrolipoyllysine in the intracellular. 2-oxoglutarate:[dihydrolipoyllysine-residue succinyltransferase]-lipoyllysine 2-oxidoreductase (decarboxylating, acceptor-succinylating) (EC 1.2.4.2), encoded by CJJ81176_0560 or CJJ81176_0561 or CJJ81176_0562 or CJJ81176_0563.
- CoA + 2-oxoglutarate + NAD(+) ⇌ NADH(2-) + CO(2) + succinyl-CoA(5-) in the intracellular. 2-Oxoglutarate dehydrogenase complex (EC 1.2.1.52, 1.2.4.2, 1.8.1.4, 2.3.1.61), encoded by CJJ81176_0560 or CJJ81176_0561 or CJJ81176_0562 or CJJ81176_0563.
- H(+) + formate ⇌ CO(2) + H2 in the intracellular. R09094, encoded by CJJ81176_1501 or CJJ81176_1502 or CJJ81176_1503 or CJJ81176_1504.
- NAD(+) + (2R,3S)-3-isopropylmalate(2-) ⇌ NADH(2-) + CO(2) + 4-methyl-2-oxopentanoate in the intracellular. RXN-13158.c (EC 1.1.1.85), encoded by CJJ81176_0016.
- 3 H(+) + 2 NADH(2-) + L-histidine zwitterion ⇌ L-histidinol(1+) + H2O + 2 NAD(+) in the intracellular. L-Histidinol:NAD+ oxidoreductase (EC 1.1.1.23), encoded by CJJ81176_1585.
- (2S)-2-isopropylmalate(2-) ⇌ (2R,3S)-3-isopropylmalate(2-) in the intracellular. 3-isopropylmalate dehydratase (EC 4.2.1.33), encoded by CJJ81176_0015 or CJJ81176_0014.
- glycine + L-tyrosine zwitterion + L-aspartate(1-) + L-lysinium(1+) + L-threonine zwitterion + L-isoleucine zwitterion + L-leucine zwitterion + L-valine zwitterion + L-argininium(1+) + L-asparagine zwitterion + glutamate(1-) + L-glutamine zwitterion + L-proline + L-histidine zwitterion + L-alanine zwitterion + L-serine + L-cysteine zwitterion + L-methionine zwitterion + L-phenylalanine + L-tryptophan zwitterion + AMP + GMP(3-) + CMP + UMP(2-) + dAMP + dGMP(2-) + dCMP(2-) + dTMP + glycogen + ATP → ADP + phosphate + biomass in the biomass. BIOMASS_REACTION, no gene assigned.
- ATP + bicarbonate + Holo-[carboxylase] ⇌ Carboxybiotin-carboxyl-carrier protein + ADP + phosphate in the intracellular. biotin-carboxyl-carrier-protein:carbon-dioxide ligase (ADP-forming) (EC 6.3.4.14), encoded by CJJ81176_1307 or CJJ81176_0162 or CJJ81176_0470 or CJJ81176_1308.
- acetyl-CoA(4-) + Carboxybiotin-carboxyl-carrier protein ⇌ malonyl-CoA(5-) + Holo-[carboxylase] in the intracellular. Acetyl-CoA:carbon-dioxide ligase (ADP-forming) (EC 6.4.1.2), encoded by CJJ81176_0162 or CJJ81176_0470 or CJJ81176_1307 or CJJ81176_1308.

Genes: CJJ81176_0432, CJJ81176_0433, CJJ81176_0434, CJJ81176_0463, CJJ81176_0464, CJJ81176_0465, CJJ81176_1307, CJJ81176_0162, CJJ81176_0470, CJJ81176_1308, CJJ81176_0920, CJJ81176_0602, CJJ81176_0603, CJJ81176_1387, CJJ81176_1066, CJJ81176_1065, CJJ81176_1067, CJJ81176_1392, CJJ81176_0852, CJJ81176_0560, CJJ81176_0561, CJJ81176_0562, CJJ81176_0563, CJJ81176_1675, CJJ81176_1501, CJJ81176_1502, CJJ81176_1503, CJJ81176_1504, CJJ81176_0016, CJJ81176_0015, CJJ81176_0014, CJJ81176_1585